One subsystem of merged_model_2293 (alyamahmoud/coinfection_modeling), a genome-scale metabolic model of an organism or community that the file does not name: 38 reactions and 22 genes.

1. 1,4-alpha-D-glucan transport via diffusion (extracellular to periplasm) irreversible
   1,4-alpha-D-glucan [extracellular space] → 1,4-alpha-D-glucan [p vch]
   Genes: VCA1028

2. adenosine transport via diffusion (extracellular to periplasm)
   Adenosine [extracellular space] ⇌ Adenosine [p vch]
   Genes: VC2305

3. Adenosylcobalimin transport via ton system (extermal)
   Adenosylcobalamin [extracellular space] + H+ [p vch] → H+ [c vch] + Adenosylcobalamin [p vch]
   Genes: VC0156 and ((VC1544 or VCA0910) and VC1545 and (VC1546 or VC1547 or VCA0911))

4. aerobactin secretion (to extracellular)
   aerobactin minus Fe3 [p vch] + H+ [p vch] → H+ [c vch] + aerobactin minus Fe3 [extracellular space]

5. aerobactin transport via ton system (extracellular)
   Aerobactin [extracellular space] + H+ [p vch] → H+ [c vch] + Aerobactin [p vch]

6. Cobinamide transport via ton system (extermal)
   Cobinamide [extracellular space] + H+ [p vch] → H+ [c vch] + Cobinamide [p vch]
   Genes: VC0156 and ((VC1544 or VCA0910) and VC1545 and (VC1546 or VC1547 or VCA0911))

7. Cob(1)alamin transport via ton system (extermal)
   Cob(I)alamin [extracellular space] + H+ [p vch] → H+ [c vch] + Cob(I)alamin [p vch]
   Genes: VC0156 and ((VC1544 or VCA0910) and VC1545 and (VC1546 or VC1547 or VCA0911))

8. Chloramphenicol transport via TolC system
   Chloramphenicol [p vch] + H+ [p vch] → H+ [c vch] + Chloramphenicol [extracellular space]
   Genes: VC0165 and acrD and VC2436

9. deoxyadenosine transport via diffusion (extracellular to periplasm)
   Deoxyadenosine [extracellular space] ⇌ Deoxyadenosine [p vch]
   Genes: VC2305

10. deoxycytidine transport via diffusion (extracellular to periplasm)
   Deoxycytidine [extracellular space] ⇌ Deoxycytidine [p vch]
   Genes: VC2305

11. Fatty acid (dodecanoate) transport via facilitated irreversible diffusion (extracellular to periplasm)
   Dodecanoate (n-C12:0) [extracellular space] → Dodecanoate (n-C12:0) [p vch]
   Genes: VCA0862 or VC1042

12. deoxyuridine transport via diffusion (extracellular to periplasm)
   Deoxyuridine [extracellular space] ⇌ Deoxyuridine [p vch]
   Genes: VC2305

13. ferric-dicitrate transport via ton system (extracellular)
   Fe(III)dicitrate [extracellular space] + H+ [p vch] → H+ [c vch] + Fe(III)dicitrate [p vch]
   Genes: fecA and ((VC1544 or VCA0910) and VC1545 and (VC1546 or VC1547 or VCA0911))

14. ferric 2,3-dihydroxybenzoylserine transport via ton system (extracellular)
   ferric 2,3-dihydroxybenzoylserine [extracellular space] + H+ [p vch] → H+ [c vch] + ferric 2,3-dihydroxybenzoylserine [p vch]
   Genes: (fiu and ((VC1544 or VCA0910) and VC1545 and (VC1546 or VC1547 or VCA0911))) or (VC0475 and ((VC1544 or VCA0910) and VC1545 and (VC1546 or VC1547 or VCA0911)))

15. Fe(III)hydroxamine transport via ton system (extracellular)
   Fe(III)hydroxamate [extracellular space] + H+ [p vch] → H+ [c vch] + Fe(III)hydroxamate [p vch]
   Genes: (VC0200 or VCA0064) and ((VC1544 or VCA0910) and VC1545 and (VC1546 or VC1547 or VCA0911))

16. ferrichrome transport via ton system (extracellular)
   Ferrichrome [extracellular space] + H+ [p vch] → H+ [c vch] + Ferrichrome [p vch]
   Genes: (VC0200 or VCA0064) and ((VC1544 or VCA0910) and VC1545 and (VC1546 or VC1547 or VCA0911))

17. ferroxamine transport via ton system (extracellular)
   ferroxamine [extracellular space] + H+ [p vch] → H+ [c vch] + ferroxamine [p vch]
   Genes: (VC0200 or VCA0064) and ((VC1544 or VCA0910) and VC1545 and (VC1546 or VC1547 or VCA0911))

18. Fusidic acid transport via TolC system
   fusidic acid [p vch] + H+ [p vch] → H+ [c vch] + fusidic acid [extracellular space]
   Genes: VC0165 and acrD and VC2436

19. Guanine transport via diffusion (extracellular to periplasm)
   Guanine [extracellular space] ⇌ Guanine [p vch]
   Genes: VC2305

20. Hexadecanoate transport via facilitated irreversible diffusion (extracellular to periplasm)
   Hexadecanoate (n-C16:0) [extracellular space] → Hexadecanoate (n-C16:0) [p vch]
   Genes: VCA0862 or VC1042

21. Hexadecenoate transport via facilitated irreversible diffusion (extracellular to periplasm)
   Hexadecenoate (n-C16:1) [extracellular space] → Hexadecenoate (n-C16:1) [p vch]
   Genes: VCA0862 or VC1042

22. inosine transport via diffusion (extracellular to periplasm)
   Inosine [extracellular space] ⇌ Inosine [p vch]
   Genes: VC2305

23. maltohexaose transport via diffusion (extracellular to periplasm) irreversible
   Maltohexaose [extracellular space] → Maltohexaose [p vch]
   Genes: VCA1028

24. Maltopentaose Maltotriose transport via diffusion (extracellular to periplasm) irreversible
   Maltopentaose [extracellular space] → Maltopentaose [p vch]
   Genes: VCA1028

25. Maltotriose transport via diffusion (extracellular to periplasm) irreversible
   Maltotriose [extracellular space] → Maltotriose [p vch]
   Genes: VCA1028

26. maltotetraoseMaltotriose transport via diffusion (extracellular to periplasm) irreversible
   Maltotetraose [extracellular space] → Maltotetraose [p vch]
   Genes: VCA1028

27. maltoseMaltotriose transport via diffusion (extracellular to periplasm) irreversible
   Maltose [extracellular space] → Maltose [p vch]
   Genes: VCA1028

28. Minocycline transport via TolC system
   H+ [p vch] + minocycline [p vch] → H+ [c vch] + minocycline [extracellular space]
   Genes: VC0165 and acrD and VC2436

29. myo-inositol phosphate transport via diffusion (extracellular to periplasm)
   myo-Inositol hexakisphosphate [extracellular space] → myo-Inositol hexakisphosphate [p vch]

30. Novobiocin transport via TolC system
   H+ [p vch] + novobiocin [p vch] → H+ [c vch] + novobiocin [extracellular space]
   Genes: VC0165 and acrD and VC2436

31. Octadecanoate transport via facilitated irreversible diffusion (extracellular to periplasm)
   octadecanoate (n-C18:0) [extracellular space] → octadecanoate (n-C18:0) [p vch]
   Genes: VCA0862 or VC1042

32. Octadecenoate (n-C18:1) transport via facilitated irreversible diffusion (extracellular to periplasm)
   octadecenoate (n-C18:1) [extracellular space] → octadecenoate (n-C18:1) [p vch]
   Genes: VCA0862 or VC1042

33. protoheme transport irreversible out via diffusion (periplasm to extracellular)
   Protoheme [p vch] → Protoheme [extracellular space]
   Genes: VC2057

34. Tetradecanoate transport via facilitated irreversible diffusion (extracellular to periplasm)
   tetradecanoate (n-C14:0) [extracellular space] → tetradecanoate (n-C14:0) [p vch]
   Genes: VC1042 or VC1043 or VCA0862

35. Tetradecenoate transport via facilitated irreversible diffusion (extracellular to periplasm)
   tetradecenoate (n-C14:1) [extracellular space] → tetradecenoate (n-C14:1) [p vch]
   Genes: VC1042 or VC1043 or VCA0862

36. uridine transport via diffusion (extracellular to periplasm)
   Uridine [extracellular space] ⇌ Uridine [p vch]
   Genes: VC2305

37. 4-hydroxyphenylacetate transport via diffusion (extracellular to periplasm)
   4-Hydroxyphenylacetate [extracellular space] ⇌ 4-Hydroxyphenylacetate [p vch]
   Genes: ompN

38. N-acetylneuraminate transport via diffusion (extracellular to periplasm)
   N-Acetylneuraminate [extracellular space] ⇌ N-Acetylneuraminate [p vch]

Genes: VCA1028, VC2305, VC0156, VC1544, VCA0910, VC1545, VC1546, VC1547, VCA0911, VC0165, acrD, VC2436, VCA0862, VC1042, fecA, fiu, VC0475, VC0200, VCA0064, VC2057, VC1043, ompN

Subsystem: Transport, Outer Membrane